TCA cycle VIII (Chlamydia) in Akkermansia muciniphila
Subsystem of YL44 (AGStecher/OMM12-Resource), a genome-scale metabolic model of Akkermansia muciniphila. It holds 17 reactions and 9 genes.

1. (S)-malate:NAD+ oxidoreductase, EC 1.1.1.37
   NAD + L-Malate <-> H+ + NADH + Oxaloacetate  (cytosol)
   Genes: QQR33525_1
   KEGG R00342; MetaNetX MNXR101439

2. L-Aspartate:2-oxoglutarate aminotransferase, EC 2.6.1.1
   2-Oxoglutarate + L-Aspartate <-> L-Glutamate + Oxaloacetate  (cytosol)
   Genes: QQR33664_1 or QQR33868_1
   KEGG R00355; MetaNetX MNXR96079

3. L-Phenylalanine:2-oxoglutarate aminotransferase, EC 2.6.1.1, 2.6.1.57, 2.6.1.27
   2-Oxoglutarate + L-Phenylalanine <-> L-Glutamate + Phenylpyruvate  (cytosol)
   Genes: QQR33664_1 or QQR33868_1
   MetaNetX MNXR102631

4. L-Tyrosine:2-oxoglutarate aminotransferase, EC 2.6.1.1
   2-Oxoglutarate + L-Tyrosine <-> L-Glutamate + p-hydroxyphenylpyruvate  (cytosol)
   Genes: QQR33664_1 or QQR33868_1
   KEGG R00734; MetaNetX MNXR105000

5. L-Cysteine:2-oxoglutarate aminotransferase, EC 2.6.1.1
   2-Oxoglutarate + L-Cysteine <-> L-Glutamate + Mercaptopyruvate  (cytosol)
   Genes: QQR33664_1 or QQR33868_1
   KEGG R00895, R00896; MetaNetX MNXR96990

6. L-Cysteate:2-oxoglutarate aminotransferase, EC 2.6.1.1
   2-Oxoglutarate + L-Cysteate <-> L-Glutamate + 3-Sulfopyruvate  (cytosol)
   Genes: QQR33664_1 or QQR33868_1
   KEGG R02433; MetaNetX MNXR95161

7. 3-Sulfino-L-alanine:2-oxoglutarate aminotransferase, EC 2.6.1.1
   2-Oxoglutarate + 3-Sulfinoalanine <-> L-Glutamate + 3-Sulfinopyruvate  (cytosol)
   Genes: QQR33664_1 or QQR33868_1
   KEGG R02619; MetaNetX MNXR107620

8. L-erythro-4-Hydroxyglutamate:2-oxoglutarate aminotransferase, EC 2.6.1.1
   2-Oxoglutarate + (2S,4R)-2-amino-4-hydroxypentanedioate <-> L-Glutamate + (2R)-2-hydroxy-4-oxopentanedioate  (cytosol)
   Genes: QQR33664_1 or QQR33868_1

9. (S)-malate hydro-lyase (fumarate-forming), EC 4.2.1.2
   L-Malate <-> H2O + Fumarate  (cytosol)
   Genes: QQR34226_1
   KEGG R01082; MetaNetX MNXR99705

10. fumarate reductase, EC 1.3.5.1
   Fumarate + Menaquinol 8 -> Succinate + Menaquinone 8  (cytosol)
   Genes: QQR33131_1 and (QQR33218_1 or QQR34392_1)

11. Succinate:CoA ligase (ADP-forming), EC 6.2.1.5
   ATP + CoA + Succinate <-> Phosphate + ADP + Succinyl-CoA  (cytosol)
   Genes: QQR33814_1 and QQR33815_1
   KEGG R00405; MetaNetX MNXR104635

12. fumarate reductase complex (i.e. FRD, involved in anaerobic respiration, repressed in aerobic respiration), EC 1.3.5.1
   Succinate + Ubiquinone-8 -> Fumarate + Ubiquinol-8  (cytosol)
   Genes: QQR33218_1 or QQR34392_1

13. fumarate reductase, EC 1.3.5.1
   Fumarate + 2-Demethylmenaquinol 8 -> Succinate + 2-Demethylmenaquinone 8  (cytosol)
   Genes: QQR33131_1 and (QQR33218_1 or QQR34392_1)

14. Succinic dehydrogenase, EC 1.3.5.1
   Succinate + Ubiquinone-6 -> Fumarate + Ubiquinol-6  (cytosol)
   Genes: QQR33218_1 or QQR34392_1

15. succinate dehydrogenase (menaquinol 7:0 proton), EC 1.3.5.1
   Fumarate [cytosol] + mql7 [extracellular space] <-> Succinate [cytosol] + Menaquinone 7 [extracellular space]
   Genes: QQR33131_1 and (QQR33218_1 or QQR34392_1)

16. succinate dehydrogenase (methylmenaquinol 7: 0proton), EC 1.3.5.1
   Fumarate [cytosol] + methymenaquinol 7 [extracellular space] -> Succinate [cytosol] + methylmenaquinone 7 [extracellular space]
   Genes: QQR33131_1 and (QQR33218_1 or QQR34392_1)

17. Itaconate:CoA ligase (ADP-forming), EC 6.2.1.5
   H+ + ATP + CoA + Itaconate <-> Phosphate + ADP + Itaconyl-CoA  (cytosol)
   Genes: QQR33814_1 and QQR33815_1
   KEGG R02404; MetaNetX MNXR100884

Genes: QQR33525_1, QQR33664_1, QQR33868_1, QQR33814_1, QQR33815_1, QQR34226_1, QQR33131_1, QQR33218_1, QQR34392_1